Pathway: alpha-Linolenic acid metabolism - Escherichia coli O83:H1 NRG 857C (AIEC)
KEGG pathway eln00592
Organism: Escherichia coli O83:H1 NRG 857C (AIEC) (Prokaryotes > Bacteria > Enterobacteria > Escherichia)
Projected from a reference pathway through KEGG orthologs, so not all of it need apply to this organism.
Class: Metabolism > Lipid metabolism

Reactions
- 3-Oxo-OPC8-CoA => OPC6-CoA. OPC6-CoA + Acetyl-CoA <=> CoA + 3-Oxo-OPC8-CoA (R07891, EC 2.3.1.16). Catalysed by acetyl-CoA acyltransferase: fadI (NRG857_11855), fadA (NRG857_19195).
- 3-Oxo-OPC6-CoA => OPC4-CoA. OPC4-CoA + Acetyl-CoA <=> CoA + 3-Oxo-OPC6-CoA (R07895, EC 2.3.1.16). Catalysed by acetyl-CoA acyltransferase: fadI, fadA.
- 3-Oxo-OPC4-CoA => (+)-7-Isojasmonic acid CoA. (+)-7-Isojasmonic acid CoA + Acetyl-CoA <=> CoA + 3-Oxo-OPC4-CoA (R07899, EC 2.3.1.16). Catalysed by acetyl-CoA acyltransferase: fadI, fadA.
- Phosphatidylcholine => (9Z,12Z,15Z)-Octadecatrienoic acid. Phosphatidylcholine + H2O <=> 1-Acyl-sn-glycero-3-phosphocholine + (9Z,12Z,15Z)-Octadecatrienoic acid (R07859, EC 3.1.1.4). Catalysed by phospholipase A1/A2: NRG857_18965.
- Phosphatidylcholine => (9Z,12Z,15Z)-Octadecatrienoic acid. Phosphatidylcholine + H2O <=> 2-Acyl-sn-glycero-3-phosphocholine + (9Z,12Z,15Z)-Octadecatrienoic acid (R07860, EC 3.1.1.32). Catalysed by phospholipase A1/A2: NRG857_18965.
